Cardiolipin Biosynthesis CL(13:0/16:0/a-21:0/a-21:0) (SMP0269520)

Organism: Mus musculus
Category: Metabolite Pathway / Metabolic

Description
Cardiolipin (CL) is an important component of the inner mitochondrial membrane where it constitutes about 20% of the total lipid composition. It is essential for the optimal function of numerous enzymes that are involved in mitochondrial energy metabolism (Wikipedia). Cardiolipin biosynthesis occurs mainly in the mitochondria, but there also exists an alternative synthesis route for CDP-diacylglycerol that takes place in the endoplasmic reticulum. This second route may supplement this pathway. All membrane-localized enzymes are coloured dark green in the image. First, dihydroxyacetone phosphate (or glycerone phosphate) from glycolysis is used by the cytosolic enzyme glycerol-3-phosphate dehydrogenase [NAD(+)] to synthesize sn-glycerol 3-phosphate. Second, the mitochondrial outer membrane enzyme glycerol-3-phosphate acyltransferase esterifies an acyl-group to the sn-1 position of sn-glycerol 3-phosphate to form 1-acyl-sn-glycerol 3-phosphate (lysophosphatidic acid or LPA). Third, the enzyme 1-acyl-sn-glycerol-3-phosphate acyltransferase converts LPA into phosphatidic acid (PA or 1,2-diacyl-sn-glycerol 3-phosphate) by esterifying an acyl-group to the sn-2 position of the glycerol backbone. PA is then transferred to the inner mitochondrial membrane to continue cardiolipin synthesis. Fourth, magnesium-dependent phosphatidate cytidylyltransferase catalyzes the conversion of PA into CDP-diacylglycerol. Fifth, CDP-diacylglycerol--glycerol-3-phosphate 3-phosphatidyltransferase synthesizes phosphatidylglycerophosphate (PGP). Sixth, phosphatidylglycerophosphatase and protein-tyrosine phosphatase dephosphorylates PGP to form phosphatidylglycerol (PG). Last, cardiolipin synthase catalyzes the synthesis of cardiolipin by transferring a phosphatidyl group from a second CDP-diacylglycerol to PG. It requires a divalent metal cation cofactor.

References
PMID 3027100, PMID 3755721, PMID 3015943, PMID 1721057, PMID 16682971, PMID 16141072